Cardiolipin Biosynthesis CL(a-13:0/i-22:0/a-25:0/a-13:0) (SMP0048568, PW049475)

Organism: Homo sapiens
Category: Disease

Description:
Cardiolipin (CL) is an important component of the inner mitochondrial membrane where it constitutes about 20% of the total lipid composition. It is essential for the optimal function of numerous enzymes that are involved in mitochondrial energy metabolism. (Wikipedia) Cardiolipin biosynthesis occurs mainly in the mitochondria, but there also exists an alternative synthesis route for CDP-diacylglycerol that takes place in the endoplasmic reticulum. This second route may supplement this pathway. All membrane-localized enzymes are coloured dark green in the image. First, dihydroxyacetone phosphate (or glycerone phosphate) from glycolysis is used by the cytosolic enzyme glycerol-3-phosphate dehydrogenase [NAD(+)] to synthesize sn-glycerol 3-phosphate. Second, the mitochondrial outer membrane enzyme glycerol-3-phosphate acyltransferase esterifies an acyl-group to the sn-1 position of sn-glycerol 3-phosphate to form 1-acyl-sn-glycerol 3-phosphate (lysophosphatidic acid or LPA). Third, the enzyme 1-acyl-sn-glycerol-3-phosphate acyltransferase converts LPA into phosphatidic acid (PA or 1,2-diacyl-sn-glycerol 3-phosphate) by esterifying an acyl-group to the sn-2 position of the glycerol backbone. PA is then transferred to the inner mitochondrial membrane to continue cardiolipin synthesis. Fourth, magnesium-dependent phosphatidate cytidylyltransferase catalyzes the conversion of PA into CDP-diacylglycerol. Fifth, CDP-diacylglycerol--glycerol-3-phosphate 3-phosphatidyltransferase synthesizes phosphatidylglycerophosphate (PGP). Sixth, phosphatidylglycerophosphatase and protein-tyrosine phosphatase dephosphorylates PGP to form phosphatidylglycerol (PG). Last, cardiolipin synthase catalyzes the synthesis of cardiolipin by transferring a phosphatidyl group from a second CDP-diacylglycerol to PG. It requires a divalent metal cation cofactor. Newly synthesized cardiolipins undergo remodeling, a process carried out by the enzyme tafazzin. A mutated tafazzin gene disrupts this post-synthetic remodeling and causes Barth syndrome (BTHS), an X-linked human disease (PMID: 16973164). BTHS patients seem to lack acyl specificity and consequently, many potential cardiolipin species can exist (PMID: 16226238).

Steps:
1. NADH + Dihydroxyacetone phosphate + Hydrogen Ion => NAD + Glycerol 3-phosphate; enzyme: Glycerol-3-phosphate dehydrogenase [NAD(+)], cytoplasmic (GPD1)
2. Anteisotridecanoyl-CoA + Glycerol 3-phosphate => Coenzyme A + LPA(a-13:0/0:0); enzyme: Glycerol-3-phosphate acyltransferase 1, mitochondrial (GPAM)
3. LPA(a-13:0/0:0) + Isodocosanoyl-CoA => Coenzyme A + PA(a-13:0/i-22:0); enzyme: 1-acyl-sn-glycerol-3-phosphate acyltransferase epsilon (AGPAT5)
4. Cytidine triphosphate + PA(a-13:0/i-22:0) => CDP-DG(a-13:0/i-22:0) + Pyrophosphate; enzyme: Phosphatidate cytidylyltransferase 2 (CDS2); EC 2.7.7.41
5. CDP-DG(a-13:0/i-22:0) + Glycerol 3-phosphate => PGP(a-13:0/i-22:0) + Cytidine monophosphate; enzyme: CDP-diacylglycerol--glycerol-3-phosphate 3-phosphatidyltransferase, mitochondrial (PGS1); EC 2.7.8.5
6. PGP(a-13:0/i-22:0) + Water => PG(a-13:0/i-22:0) + Phosphate; enzyme: Phosphatidylglycerophosphatase and protein-tyrosine phosphatase 1 (PTPMT1)
7. PG(a-13:0/i-22:0) + CDP-DG(a-25:0/a-13:0) => Cytidine monophosphate + CL(a-13:0/i-22:0/a-25:0/a-13:0); enzyme: Cardiolipin synthase (CRLS1)

Linked pathways:
Glycolysis via Dihydroxyacetone phosphate

Proteins:
Phosphatidate cytidylyltransferase 2 (CDS2, O95674); Cardiolipin synthase (CRLS1, Q9UJA2); CDP-diacylglycerol--glycerol-3-phosphate 3-phosphatidyltransferase, mitochondrial (PGS1, Q32NB8); Glycerol-3-phosphate acyltransferase 1, mitochondrial (GPAM, Q9HCL2); Glycerol-3-phosphate dehydrogenase [NAD(+)], cytoplasmic (GPD1, P21695); Phosphatidylglycerophosphatase and protein-tyrosine phosphatase 1 (PTPMT1, Q8WUK0); 1-acyl-sn-glycerol-3-phosphate acyltransferase epsilon (AGPAT5, Q9NUQ2)

Metabolites:
Anteisotridecanoyl-CoA; CDP-DG(a-13:0/i-22:0); CDP-DG(a-25:0/a-13:0); CL(a-13:0/i-22:0/a-25:0/a-13:0); Coenzyme A; Cytidine monophosphate; Cytidine triphosphate; Dihydroxyacetone phosphate; Glycerol 3-phosphate; Hydrogen Ion; Isodocosanoyl-CoA; LPA(a-13:0/0:0); NAD; NADH; PA(a-13:0/i-22:0); PG(a-13:0/i-22:0); PGP(a-13:0/i-22:0); Phosphate; Pyrophosphate; Water

References:
PMID 16678169, PMID 21173190, PMID 22409430, PMID 18238778, PMID 16460752, PMID 24549054, PMID 7772607, PMID 14702039, PMID 17974005